Glycine, serine and threonine metabolism in Listeria monocytogenes serotype 4b str. 81-0592
Subsystem of 1196160.3 (emmamglass/PATHGENN), a genome-scale metabolic model of Listeria monocytogenes serotype 4b str. 81-0592. It holds 26 reactions and 34 genes.
The model file names no subsystems; reactions are grouped by the subsystem or pathway that their identifiers have in BiGG, VMH, KEGG or MetaCyc, so a group may be only a fragment of its pathway.
Gene identifiers with a prefix, such as obj:EIO64_02585, appear to be sequence matches in KEGG and can belong to other species.

1. L-O-Phosphoserine phosphohydrolase, EC 3.1.3.3
   phosphoserine + H2O -> L-Serine + Phosphate  (cytosol)
   Genes: obj:EIO64_02585 or fpl:Ferp_0598 or bsy:I653_06750 or paee:R70331_02005

2. L-Serine Ammonia-Lyase, EC 4.2.1.13, 4.3.1.17, 4.3.1.19
   L-Serine -> NH3 + Pyruvate  (cytosol)
   Genes: lmf:LMOf2365_2014 or lmn:LM5578_2015 or lmf:LMOf2365_1840

3. 5,10-Methylenetetrahydrofolate:glycine hydroxymethyltransferase, EC 2.1.2.1
   L-Serine + Tetrahydrofolate <-> H2O + Glycine + 5-10-Methylenetetrahydrofolate  (cytosol)
   Genes: lmf:LMOf2365_2512 or rgl:CS053_14505

4. Glycine-Cleavage Complex (Lipoylprotein), Mitochondrial, EC 1.4.4.2
   Lipoylprotein + Glycine + H+ <-> CO2 + S-Aminomethyldihydrolipoylprotein  (cytosol)
   Genes: lmf:LMOf2365_1366 or lmog:BN389_13740

5. S-Aminomethyldihydrolipoylprotein:(6S)-Tetrahydrofolate Aminomethyltransferase (Ammonia-Forming), EC 2.1.2.10
   S-Aminomethyldihydrolipoylprotein + Tetrahydrofolate <-> Dihydrolipolprotein + NH3 + 5-10-Methylenetetrahydrofolate  (cytosol)
   Genes: lmf:LMOf2365_1365

6. dihydrolipoylprotein:NAD+ oxidoreductase, EC 1.8.1.4
   NAD + Dihydrolipolprotein <-> NADH + H+ + Lipoylprotein  (cytosol)
   Genes: lmf:LMOf2365_1388 or lmoe:BN418_1273

7. Rxn0-5234.M.Chlamyexp.L-Allo-Threonine, EC 4.1.2.48, 4.1.2.49, 4.1.2.5
   L-Allothreonine <-> Glycine + Acetaldehyde  (cytosol)
   Genes: lcp:LC55x_3629

8. Threonine Aldolase, EC 4.1.2.5
   L-Threonine <-> Glycine + Acetaldehyde  (cytosol)
   Genes: lcp:LC55x_3629

9. L-Serine Hydro-Lyase (Adding Hydrogen Sulfide, L-Cysteine-Forming), EC 4.2.1.22
   L-Serine + H+ + H2S <-> H2O + L-Cysteine  (cytosol)
   Genes: pbf:CFX0092_A0187

10. CYSTATHIONINE-BETA-SYNTHASE-RXN, EC 4.2.1.22
   L-Serine + Homocysteine <-> H2O + (2R)-2-azaniumyl-4-{[(2R)-2-azaniumyl-2-carboxylatoethyl]sulfanyl}butanoate  (cytosol)
   Genes: pbf:CFX0092_A0187

11. CYSTAGLY-RXN
   H2O + (2R)-2-azaniumyl-4-{[(2R)-2-azaniumyl-2-carboxylatoethyl]sulfanyl}butanoate -> NH3 + L-Cysteine + 2-Oxobutyrate  (cytosol)

12. Tryptophan Synthase, EC 4.2.1.20
   L-Serine + Indoleglycerol phosphate <-> H2O + L-Tryptophan + Glyceraldehyde3-phosphate  (cytosol)
   Genes: lmf:LMOf2365_1650 or lmf:LMOf2365_1649

13. D-Glycerate Dehydrogenase, EC 1.1.1.26, 1.1.1.29, 1.1.1.81
   Glycerate + NAD <-> Hydroxypyruvate + NADH + H+  (cytosol)
   Genes: lmf:LMOf2365_0095

14. Creatine amidinohydrolase, EC 3.5.3.3
   Creatine + H2O -> Urea + Sarcosine  (cytosol)
   Genes: mamo:A6B35_32655 or sace:GIY23_15095

15. Aspartate Kinase, EC 2.7.2.4
   ATP + L-Aspartate <-> 4-Phospho-L-aspartate + ADP  (cytosol)
   Genes: lmf:LMOf2365_1455 or lmf:LMOf2365_1244 or lmf:LMOf2365_2345

16. Aspartate-Semialdehyde Dehydrogenase, EC 1.2.1.11
   NADPH + H+ + 4-Phospho-L-aspartate <-> L-Aspartate4-semialdehyde + NADP + Phosphate  (cytosol)
   Genes: kci:CKCE_0405 or lmf:LMOf2365_1456

17. Homoserine Dehydrogenase, EC 1.1.1.3
   NAD + L-Homoserine <-> NADH + H+ + L-Aspartate4-semialdehyde  (cytosol)
   Genes: lmf:LMOf2365_2520

18. Homoserine Dehydrogenase, EC 1.1.1.3
   NADP + L-Homoserine <-> NADPH + H+ + L-Aspartate4-semialdehyde  (cytosol)
   Genes: lmf:LMOf2365_2520

19. 3Php Transaminase, EC 2.6.1.52
   2-Oxoglutarate + phosphoserine <-> 3-Phosphonooxypyruvate + L-Glutamate  (cytosol)
   Genes: lmf:LMOf2365_2816

20. Phosphoglycerate Dehydrogenase, EC 1.1.1.95
   NAD + 3-Phosphoglycerate <-> NADH + H+ + 3-Phosphonooxypyruvate  (cytosol)
   Genes: lmc:Lm4b_02797 or pft:JBW_04032

21. Betaine-Aldehyde Dehydrogenase, EC 1.2.1.8
   Betaine aldehyde + H2O + NAD <-> BET + NADH + 2 H+  (cytosol)
   Genes: apra:G3A50_06285

22. P-Cumic Alcohol:Nadp+ Oxidoreductase, EC 1.2.1.8
   H2O + NADP + Betaine aldehyde <-> NADPH + 2 H+ + BET  (cytosol)
   Genes: apra:G3A50_06285

23. ATP:L-homoserine O-phosphotransferase, EC 2.7.1.39
   L-Homoserine + ATP -> ADP + H+ + O-Phospho-L-homoserine  (cytosol)
   Genes: lmf:LMOf2365_2518

24. O-Phospho-L-homoserine phospho-lyase (adding water), EC 4.2.3.1, 4.2.99.2
   O-Phospho-L-homoserine + H2O -> L-Threonine + Phosphate  (cytosol)
   Genes: lmf:LMOf2365_2519

25. L-serine dehydratase, EC 4.3.1.19
   L-Threonine -> NH3 + 2-Oxobutyrate  (cytosol)
   Genes: lmf:LMOf2365_2014

26. N2-acetyl-L-2,4-diaminobutanoate amidohydrolase, EC 3.5.1.-, 3.5.1.125
   (2S)-2-acetamido-4-aminobutanoate + H2O <-> L-2,4-Diaminobutyrate + Acetate  (cytosol)
   Genes: daa:AKL17_0185

Genes: obj:EIO64_02585, fpl:Ferp_0598, bsy:I653_06750, paee:R70331_02005, lmf:LMOf2365_0095, lmf:LMOf2365_2519, mamo:A6B35_32655, sace:GIY23_15095, lmf:LMOf2365_1365, lmf:LMOf2365_1366, lmog:BN389_13740, lmf:LMOf2365_1455, lmf:LMOf2365_1244, lmf:LMOf2365_2345, lmf:LMOf2365_2014, lmn:LM5578_2015, lmf:LMOf2365_1840, lmf:LMOf2365_2512, rgl:CS053_14505, lcp:LC55x_3629, kci:CKCE_0405, lmf:LMOf2365_1456, lmf:LMOf2365_2816, apra:G3A50_06285, lmf:LMOf2365_2518, pbf:CFX0092_A0187, lmf:LMOf2365_2520, daa:AKL17_0185, lmf:LMOf2365_1388, lmoe:BN418_1273, lmc:Lm4b_02797, pft:JBW_04032, lmf:LMOf2365_1650, lmf:LMOf2365_1649